# Ascorbate and aldarate metabolism - Paenibacillus sp. FSL P4-0081
KEGG pathway paen00053
Organism: Paenibacillus sp. FSL P4-0081 (Prokaryotes > Bacteria > Bacilli > Paenibacillus)
Genes are placed on KEGG's reference pathway by orthology. The organism may not use every step.
Class: Metabolism > Carbohydrate metabolism

## Reactions
UDP-glucose => UDP-glucuronate. UDP-glucose + H2O + 2 NAD+ <=> UDP-glucuronate + 2 NADH + 2 H+ (R00286, EC 1.1.1.22). Catalysed by UDPglucose 6-dehydrogenase: P40081_05825.
beta-D-Glucuronoside => D-Glucuronate. H2O + beta-D-Glucuronoside <=> D-Glucuronate + Alcohol (R01478, EC 3.2.1.31). Catalysed by beta-glucuronidase: P40081_26475, P40081_13165.
Ascorbate => L-Ascorbate 6-phosphate. Protein N(pi)-phospho-L-histidine + Ascorbate <=> Protein histidine + L-Ascorbate 6-phosphate (R07671, EC 2.7.1.194). Catalysed by ascorbate PTS system EIIC component: P40081_04560.
L-Xylulose 5-phosphate => L-Ribulose 5-phosphate. L-Ribulose 5-phosphate <=> L-Xylulose 5-phosphate (R03244, EC 5.1.3.22). Catalysed by L-ribulose-5-phosphate 3-epimerase: P40081_25160, P40081_36730.
L-Ribulose 5-phosphate <=> D-Xylulose 5-phosphate (R05850, EC 5.1.3.4). Catalysed by L-ribulose-5-phosphate 4-epimerase: araD (P40081_36825).
D-Glucuronolactone <=> D-Glucarate. D-Glucuronolactone + NAD+ + 2 H2O <=> D-Glucarate + NADH + H+ (R02957, EC 1.2.1.3). Catalysed by aldehyde dehydrogenase (NAD+): P40081_18440, P40081_35935.
2,5-Dioxopentanoate <=> 2-Oxoglutarate. 2,5-Dioxopentanoate + NADP+ + H2O <=> 2-Oxoglutarate + NADPH + H+ (R00264, EC 1.2.1.3). Catalysed by aldehyde dehydrogenase (NAD+): P40081_18440, P40081_35935.
D-Galacturonate => D-Galactaro-1,5-lactone. D-Galacturonate + NAD+ <=> D-Galactaro-1,5-lactone + NADH + H+ (R10841, EC 1.1.1.203). Catalysed by uronate dehydrogenase: P40081_26235.
